One subsystem of 867914.5 (emmamglass/PATHGENN), a genome-scale metabolic model of Staphylococcus aureus LAC: 8 reactions and 10 genes.
The model file names no subsystems; reactions are grouped by the subsystem or pathway that their identifiers have in BiGG, VMH, KEGG or MetaCyc, so a group may be only a fragment of its pathway.
Gene identifiers with a prefix, such as mse:Msed_1056, appear to be sequence matches in KEGG and can belong to other species.

1. 2-Hydroxy-4-oxobutane-1,2,4-tricarboxylate 2,3-hydro-lyase, EC 4.2.1.83
   4-Carboxy-4-hydroxy-2-oxoadipate ⇌ 4-Oxalomesaconate + H2O  (cytosol)
   Genes: mse:Msed_1056

2. 4-Carboxymethylbut-3-en-4-olide enol-lactonohydrolase, EC 3.1.1.24
   3-oxoadipate-enol-lactone + H2O ⇌ 3-Oxoadipate + H+  (cytosol)
   Genes: pyg:AWM70_15485 or pgq:FK545_10920 or sscu:CEP64_11260

3. 2,3-Dihydroxybenzoate carboxy-lyase, EC 4.1.1.46
   2,3-Dihydroxybenzoate + H+ → Catechol + CO2  (cytosol)
   Genes: psin:CAK95_14285

4. Catechol:oxygen 2,3-oxidoreductase(decyclizing), EC 1.13.11.2
   O2 + Catechol → 2-Hydroxymuconic semialdehyde + H+  (cytosol)
   Genes: sac:SACOL1207 or sac:SACOL2533

5. 2,3-dihydroxybenzenesulfonate 2,3-dioxygenase, EC 1.13.11.2
   3-Sulfocatechol + H2O + O2 → 2-Hydroxymuconate + 2 H+ + Sulfite  (cytosol)
   Genes: sac:SACOL1207 or sac:SACOL2533

6. 4-oxalocrotonate tautomerase, EC 5.3.2.-, 5.3.2.6
   2-Hydroxymuconate ⇌ 4-Oxalocrotonate  (cytosol)
   Genes: sau:SAS044

7. 3-hydroxypimeloyl-CoA:NAD+ oxidoreductase, EC 1.1.1.259
   3-Hydroxypimelyl-CoA + NAD ⇌ 3-Ketopimelyl-CoA + NADH + H+  (cytosol)
   Genes: sac:SACOL0212

8. dicarboxylate 3oxoacyl-coa thiolase (c7:0), EC 2.3.1.-
   3-Ketopimelyl-CoA + CoA ⇌ Glutaryl-CoA + Acetyl-CoA  (cytosol)
   Genes: sac:SACOL0211

Genes: mse:Msed_1056, pyg:AWM70_15485, pgq:FK545_10920, sscu:CEP64_11260, sac:SACOL0211, psin:CAK95_14285, sac:SACOL1207, sac:SACOL2533, sau:SAS044, sac:SACOL0212

Subsystem: Benzoate degradation